# Cardiolipin Biosynthesis CL(18:1(9Z)/18:1(11Z)/18:3(9Z,12Z,15Z)/20:0) (SMP0084840, PW085858)

Organism: Caenorhabditis elegans
Category: Metabolite Pathway / Metabolic

## Summary
Cardiolipin (CL) is an important component of the inner mitochondrial membrane where it constitutes about 20% of the total lipid composition. It is essential for the optimal function of numerous enzymes that are involved in mitochondrial energy metabolism (Wikipedia). Cardiolipin biosynthesis occurs mainly in the mitochondria, but there also exists an alternative synthesis route for CDP-diacylglycerol that takes place in the endoplasmic reticulum. This second route may supplement this pathway. All membrane-localized enzymes are coloured dark green in the image. First, dihydroxyacetone phosphate (or glycerone phosphate) from glycolysis is used by the cytosolic enzyme glycerol-3-phosphate dehydrogenase [NAD(+)] to synthesize sn-glycerol 3-phosphate. Second, the mitochondrial outer membrane enzyme glycerol-3-phosphate acyltransferase esterifies an acyl-group to the sn-1 position of sn-glycerol 3-phosphate to form 1-acyl-sn-glycerol 3-phosphate (lysophosphatidic acid or LPA). Third, the enzyme 1-acyl-sn-glycerol-3-phosphate acyltransferase converts LPA into phosphatidic acid (PA or 1,2-diacyl-sn-glycerol 3-phosphate) by esterifying an acyl-group to the sn-2 position of the glycerol backbone. PA is then transferred to the inner mitochondrial membrane to continue cardiolipin synthesis. Fourth, magnesium-dependent phosphatidate cytidylyltransferase catalyzes the conversion of PA into CDP-diacylglycerol. Fifth, CDP-diacylglycerol--glycerol-3-phosphate 3-phosphatidyltransferase synthesizes phosphatidylglycerophosphate (PGP). Sixth, phosphatidylglycerophosphatase and protein-tyrosine phosphatase dephosphorylates PGP to form phosphatidylglycerol (PG). Last, cardiolipin synthase catalyzes the synthesis of cardiolipin by transferring a phosphatidyl group from a second CDP-diacylglycerol to PG.

## Reactions and transport
1. NADH + Dihydroxyacetone phosphate + Hydrogen Ion => NAD + Glycerol 3-phosphate; catalyst: Glycerol-3-phosphate dehydrogenase [NAD(+)], cytoplasmic (gpdh-2)
2. Oleoyl-CoA + Glycerol 3-phosphate => Coenzyme A + LPA(18:1(9Z)/0:0); catalyst: Probable glycerol-3-phosphate acyltransferase, mitochondrial (acl-6)
3. LPA(18:1(9Z)/0:0) + cis-Vaccenoyl-CoA => Coenzyme A + PA(18:1(9Z)/18:1(11Z)); catalyst: Putative 1-acyl-sn-glycerol-3-phosphate acyltransferase acl-1 (acl-1)
4. Transport: PA(18:1(9Z)/18:1(11Z)) [Mitochondrial Outer Membrane] => PA(18:1(9Z)/18:1(11Z)) [Mitochondrial Inner Membrane]
5. Cytidine triphosphate + PA(18:1(9Z)/18:1(11Z)) => CDP-DG(18:1(9Z)/18:1(11Z)) + Pyrophosphate; catalyst: Phosphatidate cytidylyltransferase (cdgs-1); EC 2.7.7.41
6. CDP-DG(18:1(9Z)/18:1(11Z)) + Glycerol 3-phosphate => Cytidine monophosphate + PGP(18:1(9Z)/18:1(11Z)); catalyst: CDP-diacylglycerol--glycerol-3-phosphate 3-phosphatidyltransferase (pgs-1); EC 2.7.8.5
7. Water + PGP(18:1(9Z)/18:1(11Z)) => PG(18:1(9Z)/18:1(11Z)) + Phosphate; catalyst: Uncharacterized protein (F13D11.3)
8. PG(18:1(9Z)/18:1(11Z)) + CDP-DG(18:3(9Z,12Z,15Z)/20:0) => Cytidine monophosphate + CL(18:1(9Z)/18:1(11Z)/18:3(9Z,12Z,15Z)/20:0); catalyst: Probable cardiolipin synthase (CMP-forming) (crls-1)

## Linked pathways
Glycolysis via Dihydroxyacetone phosphate

## Proteins
Probable glycerol-3-phosphate dehydrogenase 2 (gpdh-2, P34517); Probable cardiolipin synthase (CMP-forming) (crls-1, O01916); Uncharacterized protein (F13D11.3, Q19388); CDP-diacylglycerol--glycerol-3-phosphate 3-phosphatidyltransferase (pgs-1, Q9BL79); Phosphatidate cytidylyltransferase (cdgs-1, P53439); Putative 1-acyl-sn-glycerol-3-phosphate acyltransferase acl-1 (acl-1, Q93841); Probable glycerol-3-phosphate acyltransferase, mitochondrial (acl-6, Q22949)

## Metabolites
CDP-DG(18:1(9Z)/18:1(11Z)); CDP-DG(18:3(9Z,12Z,15Z)/20:0); CL(18:1(9Z)/18:1(11Z)/18:3(9Z,12Z,15Z)/20:0); Coenzyme A; Cytidine monophosphate; Cytidine triphosphate; Dihydroxyacetone phosphate; Glycerol 3-phosphate; Hydrogen Ion; LPA(18:1(9Z)/0:0); NAD; NADH; Oleoyl-CoA; PA(18:1(9Z)/18:1(11Z)); PG(18:1(9Z)/18:1(11Z)); PGP(18:1(9Z)/18:1(11Z)); Phosphate; Pyrophosphate; Water; cis-Vaccenoyl-CoA

## References
PMID 22409430, PMID 28978773, PMID 26121959, PMID 7906398, PMID 9851916, PMID 24449268